# Metabolic pathways - Pyrenophora tritici-repentis (part 1 of 10)
KEGG pathway ptrr01100
Organism: Pyrenophora tritici-repentis (Eukaryotes > Fungi > Ascomycetes > Dothideomycetes)
Projected from a reference pathway through KEGG orthologs, so not all of it need apply to this organism.
Class: Pathway map

[Fatty acid biosynthesis, elongation (module M00083, complete in this genome)]
1) Acetyl-[acyl-carrier protein] + Malonyl-[acyl-carrier protein] <=> Acetoacetyl-[acp]. Acetyl-[acyl-carrier protein] + Malonyl-[acyl-carrier protein] <=> Acetoacetyl-[acp] + CO2 + Acyl-carrier protein (R04355, EC 2.3.1.179, 2.3.1.86). Catalysed by fatty acid synthase subunit alpha, fungi type: PtrM4_150040 (6346535), PtrM4_035860 (6347387), PtrM4_100560 (6350338); 3-oxoacyl-[acyl-carrier-protein] synthase II: PtrM4_130040 (6348005).
2) Acetoacetyl-[acp] <=> (3R)-3-Hydroxybutanoyl-[acyl-carrier protein]. (3R)-3-Hydroxybutanoyl-[acyl-carrier protein] + NADP+ <=> Acetoacetyl-[acp] + NADPH + H+ (R04533, EC 1.1.1.100, 2.3.1.86). Catalysed by 3-oxoacyl-[acyl-carrier protein] reductase: PtrM4_047470 (6344539), PtrM4_150820 (6346466), PtrM4_035110 (6347319), PtrM4_083210 (6348362); fatty acid synthase subunit alpha, fungi type: PtrM4_150040, PtrM4_035860, PtrM4_100560.
3) (3R)-3-Hydroxybutanoyl-[acyl-carrier protein] <=> But-2-enoyl-[acyl-carrier protein]. (3R)-3-Hydroxybutanoyl-[acyl-carrier protein] <=> But-2-enoyl-[acyl-carrier protein] + H2O (R04428, EC 2.3.1.86). Catalysed by fatty acid synthase subunit beta, fungi type: PtrM4_150030 (6346536), PtrM4_035850 (6347386).
4) But-2-enoyl-[acyl-carrier protein] <=> Butyryl-[acp]. Butyryl-[acp] + NADP+ <=> But-2-enoyl-[acyl-carrier protein] + NADPH + H+ (R04430, EC 2.3.1.86, 1.3.1.-). Catalysed by fatty acid synthase subunit beta, fungi type: PtrM4_150030, PtrM4_035850; mitochondrial enoyl-[acyl-carrier protein] reductase / trans-2-enoyl-CoA reductase: PtrM4_147380 (6346770).
5) Butyryl-[acp] + Malonyl-[acyl-carrier protein] <=> 3-Oxohexanoyl-[acp]. Butyryl-[acp] + Malonyl-[acyl-carrier protein] <=> 3-Oxohexanoyl-[acp] + CO2 + Acyl-carrier protein (R04952, EC 2.3.1.179, 2.3.1.86). Catalysed by fatty acid synthase subunit alpha, fungi type: PtrM4_150040, PtrM4_035860, PtrM4_100560; 3-oxoacyl-[acyl-carrier-protein] synthase II: PtrM4_130040.
6) 3-Oxohexanoyl-[acp] <=> (3R)-3-Hydroxyhexanoyl-[acyl-carrier protein]. (3R)-3-Hydroxyhexanoyl-[acyl-carrier protein] + NADP+ <=> 3-Oxohexanoyl-[acp] + NADPH + H+ (R04953, EC 1.1.1.100, 2.3.1.86). Catalysed by 3-oxoacyl-[acyl-carrier protein] reductase: PtrM4_047470, PtrM4_150820, PtrM4_035110, PtrM4_083210; fatty acid synthase subunit alpha, fungi type: PtrM4_150040, PtrM4_035860, PtrM4_100560.
7) (3R)-3-Hydroxyhexanoyl-[acyl-carrier protein] <=> trans-Hex-2-enoyl-[acp]. (3R)-3-Hydroxyhexanoyl-[acyl-carrier protein] <=> trans-Hex-2-enoyl-[acp] + H2O (R04954, EC 2.3.1.86). Catalysed by fatty acid synthase subunit beta, fungi type: PtrM4_150030, PtrM4_035850.
8) trans-Hex-2-enoyl-[acp] <=> Hexanoyl-[acp]. Hexanoyl-[acp] + NADP+ <=> trans-Hex-2-enoyl-[acp] + NADPH + H+ (R04956, EC 2.3.1.86, 1.3.1.-). Catalysed by fatty acid synthase subunit beta, fungi type: PtrM4_150030, PtrM4_035850; mitochondrial enoyl-[acyl-carrier protein] reductase / trans-2-enoyl-CoA reductase: PtrM4_147380.
9) Hexanoyl-[acp] + Malonyl-[acyl-carrier protein] <=> 3-Oxooctanoyl-[acp]. Hexanoyl-[acp] + Malonyl-[acyl-carrier protein] <=> 3-Oxooctanoyl-[acp] + CO2 + Acyl-carrier protein (R04957, EC 2.3.1.179, 2.3.1.86). Catalysed by fatty acid synthase subunit alpha, fungi type: PtrM4_150040, PtrM4_035860, PtrM4_100560; 3-oxoacyl-[acyl-carrier-protein] synthase II: PtrM4_130040.
10) 3-Oxooctanoyl-[acp] <=> (3R)-3-Hydroxyoctanoyl-[acyl-carrier protein]. (3R)-3-Hydroxyoctanoyl-[acyl-carrier protein] + NADP+ <=> 3-Oxooctanoyl-[acp] + NADPH + H+ (R04536, EC 1.1.1.100, 2.3.1.86). Catalysed by 3-oxoacyl-[acyl-carrier protein] reductase: PtrM4_047470, PtrM4_150820, PtrM4_035110, PtrM4_083210; fatty acid synthase subunit alpha, fungi type: PtrM4_150040, PtrM4_035860, PtrM4_100560.
11) (3R)-3-Hydroxyoctanoyl-[acyl-carrier protein] <=> trans-Oct-2-enoyl-[acp]. (3R)-3-Hydroxyoctanoyl-[acyl-carrier protein] <=> trans-Oct-2-enoyl-[acp] + H2O (R04537, EC 2.3.1.86). Catalysed by fatty acid synthase subunit beta, fungi type: PtrM4_150030, PtrM4_035850.
12) trans-Oct-2-enoyl-[acp] <=> Octanoyl-[acp]. Octanoyl-[acp] + NADP+ <=> trans-Oct-2-enoyl-[acp] + NADPH + H+ (R04959, EC 2.3.1.86, 1.3.1.-). Catalysed by fatty acid synthase subunit beta, fungi type: PtrM4_150030, PtrM4_035850; mitochondrial enoyl-[acyl-carrier protein] reductase / trans-2-enoyl-CoA reductase: PtrM4_147380.
13) Octanoyl-[acp] + Malonyl-[acyl-carrier protein] <=> 3-Oxodecanoyl-[acp]. Octanoyl-[acp] + Malonyl-[acyl-carrier protein] <=> 3-Oxodecanoyl-[acp] + CO2 + Acyl-carrier protein (R04960, EC 2.3.1.179, 2.3.1.86). Catalysed by fatty acid synthase subunit alpha, fungi type: PtrM4_150040, PtrM4_035860, PtrM4_100560; 3-oxoacyl-[acyl-carrier-protein] synthase II: PtrM4_130040.
14) 3-Oxodecanoyl-[acp] <=> (3R)-3-Hydroxydecanoyl-[acyl-carrier protein]. (3R)-3-Hydroxydecanoyl-[acyl-carrier protein] + NADP+ <=> 3-Oxodecanoyl-[acp] + NADPH (R04534, EC 1.1.1.100, 2.3.1.86). Catalysed by 3-oxoacyl-[acyl-carrier protein] reductase: PtrM4_047470, PtrM4_150820, PtrM4_035110, PtrM4_083210; fatty acid synthase subunit alpha, fungi type: PtrM4_150040, PtrM4_035860, PtrM4_100560.
15) (3R)-3-Hydroxydecanoyl-[acyl-carrier protein] <=> trans-Dec-2-enoyl-[acp]. (3R)-3-Hydroxydecanoyl-[acyl-carrier protein] <=> trans-Dec-2-enoyl-[acp] + H2O (R04535, EC 2.3.1.86). Catalysed by fatty acid synthase subunit beta, fungi type: PtrM4_150030, PtrM4_035850.
16) trans-Dec-2-enoyl-[acp] <=> Decanoyl-[acp]. Decanoyl-[acp] + NADP+ <=> trans-Dec-2-enoyl-[acp] + NADPH + H+ (R04962, EC 2.3.1.86, 1.3.1.-). Catalysed by fatty acid synthase subunit beta, fungi type: PtrM4_150030, PtrM4_035850; mitochondrial enoyl-[acyl-carrier protein] reductase / trans-2-enoyl-CoA reductase: PtrM4_147380.
17) Decanoyl-[acp] + Malonyl-[acyl-carrier protein] <=> 3-Oxododecanoyl-[acp]. Decanoyl-[acp] + Malonyl-[acyl-carrier protein] <=> 3-Oxododecanoyl-[acp] + CO2 + Acyl-carrier protein (R04963, EC 2.3.1.179, 2.3.1.86). Catalysed by fatty acid synthase subunit alpha, fungi type: PtrM4_150040, PtrM4_035860, PtrM4_100560; 3-oxoacyl-[acyl-carrier-protein] synthase II: PtrM4_130040.
18) 3-Oxododecanoyl-[acp] <=> (3R)-3-Hydroxydodecanoyl-[acyl-carrier protein]. (3R)-3-Hydroxydodecanoyl-[acyl-carrier protein] + NADP+ <=> 3-Oxododecanoyl-[acp] + NADPH + H+ (R04964, EC 1.1.1.100, 2.3.1.86). Catalysed by 3-oxoacyl-[acyl-carrier protein] reductase: PtrM4_047470, PtrM4_150820, PtrM4_035110, PtrM4_083210; fatty acid synthase subunit alpha, fungi type: PtrM4_150040, PtrM4_035860, PtrM4_100560.
19) (3R)-3-Hydroxydodecanoyl-[acyl-carrier protein] <=> trans-Dodec-2-enoyl-[acp]. (3R)-3-Hydroxydodecanoyl-[acyl-carrier protein] <=> trans-Dodec-2-enoyl-[acp] + H2O (R04965, EC 2.3.1.86). Catalysed by fatty acid synthase subunit beta, fungi type: PtrM4_150030, PtrM4_035850.
20) trans-Dodec-2-enoyl-[acp] <=> Dodecanoyl-[acyl-carrier protein]. Dodecanoyl-[acyl-carrier protein] + NADP+ <=> trans-Dodec-2-enoyl-[acp] + NADPH + H+ (R04725, EC 2.3.1.86, 1.3.1.-). Catalysed by fatty acid synthase subunit beta, fungi type: PtrM4_150030, PtrM4_035850; mitochondrial enoyl-[acyl-carrier protein] reductase / trans-2-enoyl-CoA reductase: PtrM4_147380.
21) Dodecanoyl-[acyl-carrier protein] + Malonyl-[acyl-carrier protein] <=> 3-Oxotetradecanoyl-[acp]. Dodecanoyl-[acyl-carrier protein] + Malonyl-[acyl-carrier protein] <=> 3-Oxotetradecanoyl-[acp] + CO2 + Acyl-carrier protein (R04726, EC 2.3.1.179, 2.3.1.86). Catalysed by fatty acid synthase subunit alpha, fungi type: PtrM4_150040, PtrM4_035860, PtrM4_100560; 3-oxoacyl-[acyl-carrier-protein] synthase II: PtrM4_130040.
22) 3-Oxotetradecanoyl-[acp] <=> (3R)-3-Hydroxytetradecanoyl-[acyl-carrier protein]. (3R)-3-Hydroxytetradecanoyl-[acyl-carrier protein] + NADP+ <=> 3-Oxotetradecanoyl-[acp] + NADPH + H+ (R04566, EC 1.1.1.100, 2.3.1.86). Catalysed by 3-oxoacyl-[acyl-carrier protein] reductase: PtrM4_047470, PtrM4_150820, PtrM4_035110, PtrM4_083210; fatty acid synthase subunit alpha, fungi type: PtrM4_150040, PtrM4_035860, PtrM4_100560.
23) (3R)-3-Hydroxytetradecanoyl-[acyl-carrier protein] <=> trans-Tetradec-2-enoyl-[acp]. (3R)-3-Hydroxytetradecanoyl-[acyl-carrier protein] <=> trans-Tetradec-2-enoyl-[acp] + H2O (R04568, EC 2.3.1.86). Catalysed by fatty acid synthase subunit beta, fungi type: PtrM4_150030, PtrM4_035850.
24) trans-Tetradec-2-enoyl-[acp] <=> Tetradecanoyl-[acp]. Tetradecanoyl-[acp] + NADP+ <=> trans-Tetradec-2-enoyl-[acp] + NADPH + H+ (R04967, EC 2.3.1.86, 1.3.1.-). Catalysed by fatty acid synthase subunit beta, fungi type: PtrM4_150030, PtrM4_035850; mitochondrial enoyl-[acyl-carrier protein] reductase / trans-2-enoyl-CoA reductase: PtrM4_147380.
25) Tetradecanoyl-[acp] + Malonyl-[acyl-carrier protein] <=> 3-Oxohexadecanoyl-[acp]. Tetradecanoyl-[acp] + Malonyl-[acyl-carrier protein] <=> 3-Oxohexadecanoyl-[acp] + CO2 + Acyl-carrier protein (R04968, EC 2.3.1.179, 2.3.1.86). Catalysed by fatty acid synthase subunit alpha, fungi type: PtrM4_150040, PtrM4_035860, PtrM4_100560; 3-oxoacyl-[acyl-carrier-protein] synthase II: PtrM4_130040.
26) 3-Oxohexadecanoyl-[acp] <=> (3R)-3-Hydroxypalmitoyl-[acyl-carrier protein]. (3R)-3-Hydroxypalmitoyl-[acyl-carrier protein] + NADP+ <=> 3-Oxohexadecanoyl-[acp] + NADPH + H+ (R04543, EC 1.1.1.100, 2.3.1.86). Catalysed by 3-oxoacyl-[acyl-carrier protein] reductase: PtrM4_047470, PtrM4_150820, PtrM4_035110, PtrM4_083210; fatty acid synthase subunit alpha, fungi type: PtrM4_150040, PtrM4_035860, PtrM4_100560.
27) (3R)-3-Hydroxypalmitoyl-[acyl-carrier protein] <=> trans-Hexadec-2-enoyl-[acp]. (3R)-3-Hydroxypalmitoyl-[acyl-carrier protein] <=> trans-Hexadec-2-enoyl-[acp] + H2O (R04544, EC 2.3.1.86). Catalysed by fatty acid synthase subunit beta, fungi type: PtrM4_150030, PtrM4_035850.
28) trans-Hexadec-2-enoyl-[acp] <=> Hexadecanoyl-[acp]. Hexadecanoyl-[acp] + NADP+ <=> trans-Hexadec-2-enoyl-[acp] + NADPH + H+ (R04970, EC 2.3.1.86, 1.3.1.-). Catalysed by fatty acid synthase subunit beta, fungi type: PtrM4_150030, PtrM4_035850; mitochondrial enoyl-[acyl-carrier protein] reductase / trans-2-enoyl-CoA reductase: PtrM4_147380.

[N-glycan precursor biosynthesis (module M00055, complete in this genome)]
1) Dolichyl phosphate <=> N-Acetyl-D-glucosaminyldiphosphodolichol. UDP-N-acetyl-alpha-D-glucosamine + Dolichyl phosphate <=> UMP + N-Acetyl-D-glucosaminyldiphosphodolichol (R05969, EC 2.7.8.15). Catalysed by UDP-N-acetylglucosamine--dolichyl-phosphate N-acetylglucosaminephosphotransferase: PtrM4_072460 (6349475).
2) N-Acetyl-D-glucosaminyldiphosphodolichol <=> N,N'-Chitobiosyldiphosphodolichol. UDP-N-acetyl-D-glucosamine + N-Acetyl-D-glucosaminyldiphosphodolichol <=> UDP + N,N'-Chitobiosyldiphosphodolichol (R05970, EC 2.4.1.141). Catalysed by beta-1,4-N-acetylglucosaminyltransferase: PtrM4_058920 (6340577); beta-1,4-N-acetylglucosaminyltransferase: PtrM4_090970 (6342393).
3) N,N'-Chitobiosyldiphosphodolichol <=> (GlcNAc)2 (Man)1 (PP-Dol)1. GDP-D-mannose + N,N'-Chitobiosyldiphosphodolichol <=> GDP + G00003 (R05972, EC 2.4.1.142). Catalysed by beta-1,4-mannosyltransferase: PtrM4_001270 (6349748).
4) (GlcNAc)2 (Man)1 (PP-Dol)1 <=> (GlcNAc)2 (Man)2 (PP-Dol)1. GDP-D-mannose + G00003 <=> GDP + G00004 (R05973, EC 2.4.1.132). Catalysed by alpha-1,3/alpha-1,6-mannosyltransferase: PtrM4_035490 (6347354).
5) (GlcNAc)2 (Man)2 (PP-Dol)1 <=> (GlcNAc)2 (Man)3 (PP-Dol)1. GDP-D-mannose + G00004 <=> GDP + G00005 (R06238, EC 2.4.1.257). Catalysed by alpha-1,3/alpha-1,6-mannosyltransferase: PtrM4_035490.
6) (GlcNAc)2 (Man)3 (PP-Dol)1 <=> (GlcNAc)2 (Man)4 (PP-Dol)1. G00005 + GDP-D-mannose <=> G10526 + GDP (R06127, EC 2.4.1.131). Catalysed by alpha-1,2-mannosyltransferase: PtrM4_089430 (6342539).
7) (GlcNAc)2 (Man)4 (PP-Dol)1 <=> (GlcNAc)2 (Man)5 (PP-Dol)1. G10526 + GDP-D-mannose <=> G00006 + GDP (R06128, EC 2.4.1.131). Catalysed by alpha-1,2-mannosyltransferase: PtrM4_089430.
8) (GlcNAc)2 (Man)5 (PP-Dol)1 <=> (GlcNAc)2 (Man)6 (PP-Dol)1. Dolichyl phosphate D-mannose + G00006 <=> Dolichyl phosphate + G10595 (R06258, EC 2.4.1.258). Catalysed by alpha-1,3-mannosyltransferase: PtrM4_036600 (90954575).
9) (GlcNAc)2 (Man)6 (PP-Dol)1 <=> (GlcNAc)2 (Man)7 (PP-Dol)1. Dolichyl phosphate D-mannose + G10595 <=> Dolichyl phosphate + G10596 (R06259, EC 2.4.1.259). Catalysed by alpha-1,2-mannosyltransferase: PtrM4_030430 (6349976).
10) (GlcNAc)2 (Man)7 (PP-Dol)1 <=> (GlcNAc)2 (Man)8 (PP-Dol)1. Dolichyl phosphate D-mannose + G10596 <=> Dolichyl phosphate + G10597 (R06260, EC 2.4.1.260). Catalysed by alpha-1,6-mannosyltransferase: PtrM4_136970 (6346218).
11) (GlcNAc)2 (Man)8 (PP-Dol)1 <=> (GlcNAc)2 (Man)9 (PP-Dol)1. Dolichyl phosphate D-mannose + G10597 <=> Dolichyl phosphate + G00007 (R06261, EC 2.4.1.261). Catalysed by alpha-1,2-mannosyltransferase: PtrM4_030430.
12) From the substrate of step 1: Dolichyl phosphate <=> Dolichyl beta-D-glucosyl phosphate. UDP-glucose + Dolichyl phosphate <=> UDP + Dolichyl beta-D-glucosyl phosphate (R01005, EC 2.4.1.117). Catalysed by dolichyl-phosphate beta-glucosyltransferase: PtrM4_130310 (6349399).
13) Dolichyl beta-D-glucosyl phosphate + (GlcNAc)2 (Man)9 (PP-Dol)1 <=> (Glc)1 (GlcNAc)2 (Man)9 (PP-Dol)1. Dolichyl D-glucosyl phosphate + G00007 <=> Dolichyl phosphate + G10598 (R06262, EC 2.4.1.267). Catalysed by alpha-1,3-glucosyltransferase: PtrM4_137090 (6346207).
14) (Glc)1 (GlcNAc)2 (Man)9 (PP-Dol)1 <=> (Glc)2 (GlcNAc)2 (Man)9 (PP-Dol)1. Dolichyl D-glucosyl phosphate + G10598 <=> Dolichyl phosphate + G10599 (R06263, EC 2.4.1.265). Catalysed by alpha-1,3-glucosyltransferase: PtrM4_126070 (6347681).
15) (Glc)2 (GlcNAc)2 (Man)9 (PP-Dol)1 <=> (Glc)3 (GlcNAc)2 (Man)9 (PP-Dol)1. Dolichyl D-glucosyl phosphate + G10599 <=> Dolichyl phosphate + G00008 (R06264, EC 2.4.1.256). Catalysed by alpha-1,2-glucosyltransferase: PtrM4_088790 (6342600).

[Citrate cycle (TCA cycle, Krebs cycle) (module M00009, complete in this genome)]
1) Acetyl-CoA + Oxaloacetate <=> Citrate. Citrate + CoA <=> Acetyl-CoA + H2O + Oxaloacetate (R00351, EC 2.3.3.1, 2.3.3.5). Catalysed by citrate synthase: PtrM4_096910 (6341859); 2-methylcitrate synthase: PtrM4_111350 (6343593).
2) Citrate <=> Isocitrate. Citrate <=> cis-Aconitate + H2O (R01325, EC 4.2.1.3). Catalysed by aconitate hydratase: PtrM4_069920 (6341595), PtrM4_069930 (90955618). Then: Isocitrate <=> cis-Aconitate + H2O (R01900, EC 4.2.1.3). Catalysed by aconitate hydratase: PtrM4_069920, PtrM4_069930. Alternatively: Citrate <=> Isocitrate (R01324, EC 4.2.1.3). Catalysed by aconitate hydratase: PtrM4_069920, PtrM4_069930.
3) Isocitrate <=> 2-Oxoglutarate. Isocitrate + NADP+ <=> Oxalosuccinate + NADPH + H+ (R01899, EC 1.1.1.42). Catalysed by isocitrate dehydrogenase: PtrM4_017720 (6339828). Then: Oxalosuccinate <=> 2-Oxoglutarate + CO2 (R00268, EC 1.1.1.42). Catalysed by isocitrate dehydrogenase: PtrM4_017720. Alternatively: Isocitrate + NADP+ <=> 2-Oxoglutarate + CO2 + NADPH + H+ (R00267, EC 1.1.1.42). Catalysed by isocitrate dehydrogenase: PtrM4_017720. Alternatively: Isocitrate + NAD+ <=> 2-Oxoglutarate + CO2 + NADH + H+ (R00709, EC 1.1.1.41). Catalysed by isocitrate dehydrogenase (NAD+): PtrM4_118280 (6343102).
4) 2-Oxoglutarate + Enzyme N6-(lipoyl)lysine => [Dihydrolipoyllysine-residue succinyltransferase] S-succinyldihydrolipoyllysine. 2-Oxoglutarate + Thiamin diphosphate <=> 3-Carboxy-1-hydroxypropyl-ThPP + CO2 (R00621, EC 1.2.4.2). Catalysed by 2-oxoglutarate dehydrogenase E1 component: PtrM4_018800 (6338530). Then: 3-Carboxy-1-hydroxypropyl-ThPP + Enzyme N6-(lipoyl)lysine <=> [Dihydrolipoyllysine-residue succinyltransferase] S-succinyldihydrolipoyllysine + Thiamin diphosphate (R03316, EC 1.2.4.2). Catalysed by 2-oxoglutarate dehydrogenase E1 component: PtrM4_018800. Alternatively: 2-Oxoglutarate + Enzyme N6-(lipoyl)lysine <=> [Dihydrolipoyllysine-residue succinyltransferase] S-succinyldihydrolipoyllysine + CO2 (R01700, EC 1.2.4.2). Catalysed by 2-oxoglutarate dehydrogenase E1 component: PtrM4_018800.
5) [Dihydrolipoyllysine-residue succinyltransferase] S-succinyldihydrolipoyllysine => Succinyl-CoA + Enzyme N6-(dihydrolipoyl)lysine. Succinyl-CoA + Enzyme N6-(dihydrolipoyl)lysine <=> CoA + [Dihydrolipoyllysine-residue succinyltransferase] S-succinyldihydrolipoyllysine (R02570, EC 2.3.1.61). Catalysed by 2-oxoglutarate dehydrogenase E2 component (dihydrolipoamide succinyltransferase): PtrM4_069090 (6341509).
6) Enzyme N6-(dihydrolipoyl)lysine <=> Enzyme N6-(lipoyl)lysine. Enzyme N6-(dihydrolipoyl)lysine + NAD+ <=> Enzyme N6-(lipoyl)lysine + NADH + H+ (R07618, EC 1.8.1.4). Catalysed by dihydrolipoyl dehydrogenase: PtrM4_022690 (6339235).
7) Succinyl-CoA <=> Succinate. GTP + Succinate + CoA <=> GDP + Orthophosphate + Succinyl-CoA (R00432, EC 6.2.1.4). Catalysed by succinyl-CoA synthetase alpha subunit: PtrM4_016540 (6339053), PtrM4_033400 (6347153); succinyl-CoA synthetase beta subunit: PtrM4_147070 (6346803). Alternatively: ITP + Succinate + CoA <=> IDP + Orthophosphate + Succinyl-CoA (R00727, EC 6.2.1.4). Catalysed by succinyl-CoA synthetase alpha subunit: PtrM4_016540, PtrM4_033400; succinyl-CoA synthetase beta subunit: PtrM4_147070.
8) Succinate <=> Fumarate. Quinone + Succinate <=> Hydroquinone + Fumarate (R02164, EC 1.3.5.1). Catalysed by succinate dehydrogenase (ubiquinone) flavoprotein subunit: PtrM4_135090 (6346391); succinate dehydrogenase (ubiquinone) iron-sulfur subunit: PtrM4_065160 (6341150); succinate dehydrogenase (ubiquinone) cytochrome b560 subunit: PtrM4_132600 (6349275); succinate dehydrogenase (ubiquinone) membrane anchor subunit: PtrM4_113720 (6342698).
9) Fumarate <=> (S)-Malate. (S)-Malate <=> Fumarate + H2O (R01082, EC 4.2.1.2). Catalysed by fumarate hydratase, class II: PtrM4_107810 (6343930).
10) (S)-Malate <=> Oxaloacetate. (S)-Malate + NAD+ <=> Oxaloacetate + NADH + H+ (R00342, EC 1.1.1.37). Catalysed by malate dehydrogenase: PtrM4_016880 (6338742), PtrM4_121720 (6343377).

[Pentose phosphate pathway (Pentose phosphate cycle) (module M00004, complete in this genome)]
1) beta-D-Glucose 6-phosphate <=> D-Glucono-1,5-lactone 6-phosphate. beta-D-Glucose 6-phosphate + NADP+ <=> D-Glucono-1,5-lactone 6-phosphate + NADPH + H+ (R02736, EC 1.1.1.363, 1.1.1.49). Catalysed by glucose-6-phosphate 1-dehydrogenase: PtrM4_013850 (6339293). Alternatively: beta-D-Glucose 6-phosphate + NAD+ <=> D-Glucono-1,5-lactone 6-phosphate + NADH + H+ (R10907, EC 1.1.1.363). Catalysed by glucose-6-phosphate 1-dehydrogenase: PtrM4_013850.
2) D-Glucono-1,5-lactone 6-phosphate <=> 6-Phospho-D-gluconate. D-Glucono-1,5-lactone 6-phosphate + H2O <=> 6-Phospho-D-gluconate (R02035, EC 3.1.1.31). Catalysed by 6-phosphogluconolactonase: PtrM4_040990 (6345549).
3) 6-Phospho-D-gluconate <=> D-Ribulose 5-phosphate. 6-Phospho-D-gluconate + NADP+ <=> D-Ribulose 5-phosphate + CO2 + NADPH + H+ (R01528, EC 1.1.1.44). Catalysed by 6-phosphogluconate dehydrogenase: PtrM4_028730 (6338656), PtrM4_082080 (90955999). Alternatively: 6-Phospho-D-gluconate + NAD+ <=> D-Ribulose 5-phosphate + CO2 + NADH + H+ (R10221, EC 1.1.1.343). Catalysed by 6-phosphogluconate dehydrogenase: PtrM4_028730, PtrM4_082080.
4) D-Ribulose 5-phosphate <=> D-Xylulose 5-phosphate (R01529, EC 5.1.3.1). Catalysed by ribulose-phosphate 3-epimerase: PtrM4_135970 (6346306).
5) From the product of step 3: D-Ribulose 5-phosphate <=> D-Ribose 5-phosphate. D-Ribose 5-phosphate <=> D-Ribulose 5-phosphate (R01056, EC 5.3.1.6). Catalysed by ribose 5-phosphate isomerase A: PtrM4_032860 (6347110); ribose 5-phosphate isomerase B: PtrM4_073100 (6349406).
6) D-Ribose 5-phosphate + D-Xylulose 5-phosphate <=> Sedoheptulose 7-phosphate + D-Glyceraldehyde 3-phosphate. Sedoheptulose 7-phosphate + D-Glyceraldehyde 3-phosphate <=> D-Ribose 5-phosphate + D-Xylulose 5-phosphate (R01641, EC 2.2.1.1). Catalysed by transketolase: PtrM4_110140 (6343709).
7) Sedoheptulose 7-phosphate + D-Glyceraldehyde 3-phosphate <=> D-Erythrose 4-phosphate + D-Fructose 6-phosphate (R08575, EC 2.2.1.2). Catalysed by transaldolase: PtrM4_006160 (6340478).
8) D-Erythrose 4-phosphate + D-Xylulose 5-phosphate <=> D-Fructose 6-phosphate + D-Glyceraldehyde 3-phosphate. D-Fructose 6-phosphate + D-Glyceraldehyde 3-phosphate <=> D-Erythrose 4-phosphate + D-Xylulose 5-phosphate (R01067, EC 2.2.1.1). Catalysed by transketolase: PtrM4_110140.
9) D-Fructose 6-phosphate <=> alpha-D-Glucose 6-phosphate. alpha-D-Glucose 6-phosphate <=> D-Fructose 6-phosphate (R13199, EC 5.3.1.9). Catalysed by glucose-6-phosphate isomerase: PtrM4_071620 (6349551).
10) alpha-D-Glucose 6-phosphate <=> beta-D-Glucose 6-phosphate (R02739, EC 5.1.3.15, 5.3.1.9). Catalysed by glucose-6-phosphate 1-epimerase: PtrM4_020850 (6338863); glucose-6-phosphate isomerase: PtrM4_071620.

[Valine/isoleucine biosynthesis, pyruvate => valine / 2-oxobutanoate => isoleucine (module M00019, complete in this genome)]
1) Pyruvate <=> (S)-2-Acetolactate. (S)-2-Acetolactate + CO2 <=> 2 Pyruvate (R00226, EC 2.2.1.6). Catalysed by acetolactate synthase I/II/III large subunit: PtrM4_145650 (6346930); acetolactate synthase I/III small subunit: PtrM4_088300 (6342645).
2) (S)-2-Acetolactate <=> 3-Hydroxy-3-methyl-2-oxobutanoic acid (R05071, EC 1.1.1.86). Catalysed by ketol-acid reductoisomerase: PtrM4_018680 (6338775).
3) 3-Hydroxy-3-methyl-2-oxobutanoic acid => (R)-2,3-Dihydroxy-3-methylbutanoate. (R)-2,3-Dihydroxy-3-methylbutanoate + NADP+ <=> 3-Hydroxy-3-methyl-2-oxobutanoic acid + NADPH + H+ (R04440, EC 1.1.1.86). Catalysed by ketol-acid reductoisomerase: PtrM4_018680.
* Alternative to steps 2-3: (S)-2-Acetolactate => (R)-2,3-Dihydroxy-3-methylbutanoate. (R)-2,3-Dihydroxy-3-methylbutanoate + NADP+ <=> (S)-2-Acetolactate + NADPH + H+ (R04439, EC 1.1.1.86). Catalysed by ketol-acid reductoisomerase: PtrM4_018680.
4) (R)-2,3-Dihydroxy-3-methylbutanoate <=> 3-Methyl-2-oxobutanoic acid. (R)-2,3-Dihydroxy-3-methylbutanoate <=> 3-Methyl-2-oxobutanoic acid + H2O (R04441, EC 4.2.1.9). Catalysed by dihydroxy-acid dehydratase: PtrM4_126200 (6347692), PtrM4_081500 (6349028).
5) 3-Methyl-2-oxobutanoic acid <=> L-Valine. L-Valine + 2-Oxoglutarate <=> 3-Methyl-2-oxobutanoic acid + L-Glutamate (R01214, EC 2.6.1.42). Catalysed by branched-chain amino acid aminotransferase: PtrM4_012020 (6340243), PtrM4_064350 (6341069), PtrM4_090420 (6342450), PtrM4_035840 (6347385), PtrM4_142980 (6350139), PtrM4_100540 (6350336), PtrM4_143410 (6350390), PtrM4_112250 (90956830), PtrM4_112590 (90956857).
6) New starting compound: 2-Oxobutanoate <=> (S)-2-Aceto-2-hydroxybutanoate. Pyruvate + 2-Oxobutanoate <=> (S)-2-Aceto-2-hydroxybutanoate + CO2 (R08648, EC 2.2.1.6). Catalysed by acetolactate synthase I/II/III large subunit: PtrM4_145650; acetolactate synthase I/III small subunit: PtrM4_088300.
7) (S)-2-Aceto-2-hydroxybutanoate <=> (R)-3-Hydroxy-3-methyl-2-oxopentanoate (R05069, EC 1.1.1.86). Catalysed by ketol-acid reductoisomerase: PtrM4_018680.
8) (R)-3-Hydroxy-3-methyl-2-oxopentanoate => (R)-2,3-Dihydroxy-3-methylpentanoate. (R)-2,3-Dihydroxy-3-methylpentanoate + NADP+ <=> (R)-3-Hydroxy-3-methyl-2-oxopentanoate + NADPH + H+ (R05068, EC 1.1.1.86). Catalysed by ketol-acid reductoisomerase: PtrM4_018680.
9) (R)-2,3-Dihydroxy-3-methylpentanoate <=> (S)-3-Methyl-2-oxopentanoic acid. (R)-2,3-Dihydroxy-3-methylpentanoate <=> (S)-3-Methyl-2-oxopentanoic acid + H2O (R05070, EC 4.2.1.9). Catalysed by dihydroxy-acid dehydratase: PtrM4_126200, PtrM4_081500.
10) (S)-3-Methyl-2-oxopentanoic acid <=> L-Isoleucine. L-Isoleucine + 2-Oxoglutarate <=> (S)-3-Methyl-2-oxopentanoic acid + L-Glutamate (R02199, EC 2.6.1.42). Catalysed by branched-chain amino acid aminotransferase: PtrM4_012020, PtrM4_064350, PtrM4_090420, PtrM4_035840, PtrM4_142980, PtrM4_100540, PtrM4_143410, PtrM4_112250, PtrM4_112590.

[Histidine biosynthesis, PRPP => histidine (module M00026, complete in this genome)]
1) 5-Phospho-alpha-D-ribose 1-diphosphate <=> 1-(5-Phospho-D-ribosyl)-ATP. 1-(5-Phospho-D-ribosyl)-ATP + Diphosphate <=> ATP + 5-Phospho-alpha-D-ribose 1-diphosphate (R01071, EC 2.4.2.17). Catalysed by ATP phosphoribosyltransferase: PtrM4_065670 (6341200).
2) 1-(5-Phospho-D-ribosyl)-ATP <=> Phosphoribosyl-AMP. 1-(5-Phospho-D-ribosyl)-ATP + H2O <=> Phosphoribosyl-AMP + Diphosphate (R04035, EC 3.6.1.31). Catalysed by phosphoribosyl-ATP pyrophosphohydrolase / phosphoribosyl-AMP cyclohydrolase / histidinol dehydrogenase: PtrM4_115850 (6342900).
3) Phosphoribosyl-AMP <=> 5-(5-Phospho-D-ribosylaminoformimino)-1-(5-phosphoribosyl)-imidazole-4-carboxamide. Phosphoribosyl-AMP + H2O <=> 5-(5-Phospho-D-ribosylaminoformimino)-1-(5-phosphoribosyl)-imidazole-4-carboxamide (R04037, EC 3.5.4.19). Catalysed by phosphoribosyl-ATP pyrophosphohydrolase / phosphoribosyl-AMP cyclohydrolase / histidinol dehydrogenase: PtrM4_115850.
4) 5-(5-Phospho-D-ribosylaminoformimino)-1-(5-phosphoribosyl)-imidazole-4-carboxamide <=> N-(5'-Phospho-D-1'-ribulosylformimino)-5-amino-1-(5''-phospho-D-ribosyl)-4-imidazolecarboxamide (R04640, EC 5.3.1.16). Catalysed by phosphoribosylformimino-5-aminoimidazole carboxamide ribotide isomerase: PtrM4_015190 (6338753).
5) N-(5'-Phospho-D-1'-ribulosylformimino)-5-amino-1-(5''-phospho-D-ribosyl)-4-imidazolecarboxamide <=> D-erythro-1-(Imidazol-4-yl)glycerol 3-phosphate. N-(5'-Phospho-D-1'-ribulosylformimino)-5-amino-1-(5''-phospho-D-ribosyl)-4-imidazolecarboxamide + L-Glutamine <=> D-erythro-1-(Imidazol-4-yl)glycerol 3-phosphate + 1-(5'-Phosphoribosyl)-5-amino-4-imidazolecarboxamide + L-Glutamate (R04558, EC 4.3.2.10). Catalysed by imidazole glycerol-phosphate synthase: PtrM4_028840 (6338963).
6) D-erythro-1-(Imidazol-4-yl)glycerol 3-phosphate <=> 3-(Imidazol-4-yl)-2-oxopropyl phosphate. D-erythro-1-(Imidazol-4-yl)glycerol 3-phosphate <=> 3-(Imidazol-4-yl)-2-oxopropyl phosphate + H2O (R03457, EC 4.2.1.19). Catalysed by imidazoleglycerol-phosphate dehydratase: PtrM4_015520 (6338311).
7) 3-(Imidazol-4-yl)-2-oxopropyl phosphate <=> L-Histidinol phosphate. L-Histidinol phosphate + 2-Oxoglutarate <=> 3-(Imidazol-4-yl)-2-oxopropyl phosphate + L-Glutamate (R03243, EC 2.6.1.9). Catalysed by histidinol-phosphate aminotransferase: PtrM4_060240 (6340700).
8) L-Histidinol phosphate <=> L-Histidinol. L-Histidinol phosphate + H2O <=> L-Histidinol + Orthophosphate (R03013, EC 3.1.3.15). Catalysed by histidinol-phosphatase (PHP family): PtrM4_066800 (6341312).
9) L-Histidinol <=> L-Histidinal. L-Histidinol + NAD+ <=> L-Histidinal + NADH + H+ (R03012, EC 1.1.1.23). Catalysed by phosphoribosyl-ATP pyrophosphohydrolase / phosphoribosyl-AMP cyclohydrolase / histidinol dehydrogenase: PtrM4_115850.
10) L-Histidinal <=> L-Histidine. L-Histidinal + H2O + NAD+ <=> L-Histidine + NADH + H+ (R01163, EC 1.1.1.23). Catalysed by phosphoribosyl-ATP pyrophosphohydrolase / phosphoribosyl-AMP cyclohydrolase / histidinol dehydrogenase: PtrM4_115850.

[Lysine biosynthesis, AAA pathway, 2-oxoglutarate => 2-aminoadipate => lysine (module M00030, complete in this genome)]
1) 2-Oxoglutarate + Acetyl-CoA <=> (R)-2-Hydroxybutane-1,2,4-tricarboxylate. Acetyl-CoA + H2O + 2-Oxoglutarate <=> (R)-2-Hydroxybutane-1,2,4-tricarboxylate + CoA (R00271, EC 2.3.3.14). Catalysed by homocitrate synthase: PtrM4_036810 (6347463).
2) (R)-2-Hydroxybutane-1,2,4-tricarboxylate <=> (Z)-But-1-ene-1,2,4-tricarboxylate. (R)-2-Hydroxybutane-1,2,4-tricarboxylate <=> (Z)-But-1-ene-1,2,4-tricarboxylate + H2O (R03444, EC 4.2.1.-). Catalysed by homoaconitase: PtrM4_088320 (6342643).
3) (Z)-But-1-ene-1,2,4-tricarboxylate <=> Homoisocitrate. Homoisocitrate <=> (Z)-But-1-ene-1,2,4-tricarboxylate + H2O (R04371, EC 4.2.1.36). Catalysed by homoaconitate hydratase: PtrM4_095890 (6341958).
4) Homoisocitrate <=> 2-Oxoadipate. Homoisocitrate + NAD+ <=> 2-Oxoadipate + CO2 + NADH + H+ (R01934, EC 1.1.1.87). Catalysed by homoisocitrate dehydrogenase: PtrM4_046160 (6350425).
5) 2-Oxoadipate <=> L-2-Aminoadipate. L-2-Aminoadipate + 2-Oxoglutarate <=> 2-Oxoadipate + L-Glutamate (R01939, EC 2.6.1.39). Catalysed by aromatic amino acid aminotransferase I / 2-aminoadipate transaminase: PtrM4_141250 (6345839), PtrM4_056030 (6350080).
6) L-2-Aminoadipate <=> L-2-Aminoadipate adenylate. L-2-Aminoadipate + ATP <=> L-2-Aminoadipate adenylate + Diphosphate (R03098, EC 1.2.1.95). Catalysed by L-2-aminoadipate reductase: PtrM4_108130 (6343897).
7) L-2-Aminoadipate adenylate <=> alpha-Aminoadipoyl-S-acyl enzyme. L-2-Aminoadipate adenylate + Holo-Lys2 <=> alpha-Aminoadipoyl-S-acyl enzyme + AMP (R04863, EC 1.2.1.95). Catalysed by L-2-aminoadipate reductase: PtrM4_108130.
8) alpha-Aminoadipoyl-S-acyl enzyme <=> L-2-Aminoadipate 6-semialdehyde. alpha-Aminoadipoyl-S-acyl enzyme + NADPH + H+ <=> L-2-Aminoadipate 6-semialdehyde + Holo-Lys2 + NADP+ (R04390, EC 1.2.1.95). Catalysed by L-2-aminoadipate reductase: PtrM4_108130.
9) L-2-Aminoadipate 6-semialdehyde <=> N6-(L-1,3-Dicarboxypropyl)-L-lysine. N6-(L-1,3-Dicarboxypropyl)-L-lysine + NADP+ + H2O <=> L-Glutamate + L-2-Aminoadipate 6-semialdehyde + NADPH + H+ (R02315, EC 1.5.1.10). Catalysed by saccharopine dehydrogenase (NADP+, L-glutamate forming): PtrM4_014470 (6339704), PtrM4_047610 (6344550).
10) N6-(L-1,3-Dicarboxypropyl)-L-lysine <=> L-Lysine. N6-(L-1,3-Dicarboxypropyl)-L-lysine + NAD+ + H2O <=> L-Lysine + 2-Oxoglutarate + NADH + H+ (R00715, EC 1.5.1.7). Catalysed by saccharopine dehydrogenase (NAD+, L-lysine forming): PtrM4_120610 (6343292).

[Glycolysis (Embden-Meyerhof pathway), glucose => pyruvate (module M00001, complete in this genome)]
1) alpha-D-Glucose <=> alpha-D-Glucose 6-phosphate. ATP + alpha-D-Glucose <=> ADP + alpha-D-Glucose 6-phosphate (R01786, EC 2.7.1.1). Catalysed by hexokinase: PtrM4_110660 (6343656), PtrM4_047360 (6344528), PtrM4_151150 (6346435), PtrM4_001450 (6349764).
2) alpha-D-Glucose 6-phosphate <=> D-Fructose 6-phosphate. Reaction R13199 (PtrM4_071620), as in step 9 of module M00004.
3) D-Fructose 6-phosphate <=> D-Fructose 1,6-bisphosphate. ATP + D-Fructose 6-phosphate <=> ADP + D-Fructose 1,6-bisphosphate (R00756, EC 2.7.1.11). Catalysed by 6-phosphofructokinase 1: PtrM4_151250 (6346426).
4) D-Fructose 1,6-bisphosphate <=> Glycerone phosphate + D-Glyceraldehyde 3-phosphate (R01068, EC 4.1.2.13). Catalysed by fructose-bisphosphate aldolase, class II: PtrM4_050500 (6344807), PtrM4_044790 (6345181), PtrM4_149260 (6346595).
5) Glycerone phosphate <=> D-Glyceraldehyde 3-phosphate. D-Glyceraldehyde 3-phosphate <=> Glycerone phosphate (R01015, EC 5.3.1.1). Catalysed by triosephosphate isomerase (TIM): PtrM4_106780 (6344009), PtrM4_070870 (6349624).
6) D-Glyceraldehyde 3-phosphate <=> 3-Phospho-D-glyceroyl phosphate. D-Glyceraldehyde 3-phosphate + Orthophosphate + NAD+ <=> 3-Phospho-D-glyceroyl phosphate + NADH + H+ (R01061, EC 1.2.1.12). Catalysed by glyceraldehyde 3-phosphate dehydrogenase (phosphorylating): PtrM4_096140 (6341932).
7) 3-Phospho-D-glyceroyl phosphate <=> 3-Phospho-D-glycerate. ATP + 3-Phospho-D-glycerate <=> ADP + 3-Phospho-D-glyceroyl phosphate (R01512, EC 2.7.2.3). Catalysed by phosphoglycerate kinase: PtrM4_011940 (6340170).
